One subsystem of Azotobacter vinelandii CA (jmcamza/biotech-strains-gems), a genome-scale metabolic model of Azotobacter vinelandii CA: 3 reactions and 5 genes.
The model file names no subsystems; reactions are grouped by the subsystem or pathway that their identifiers have in BiGG, VMH, KEGG or MetaCyc, so a group may be only a fragment of its pathway.

- H+ [periplasm] + 3 Hydroxyphenylacetic acid [periplasm] => H+ [cytosol] + 3 Hydroxyphenylacetic acid [cytosol]. HPA permease, encoded by WP_012701166.1 or glcC [WP_012702823_1] or ACZ5DL_RS00415 [WP_012703385_1].
- H+ + Nicotinamide adenine dinucleotide - reduced + O2 + 3 Hydroxyphenylacetic acid => H2O + Nicotinamide adenine dinucleotide + 3-4-Dihydroxyphenylacetate in the cytosol. HPA monooxygenase (EC 1.14.14.9), no gene assigned.
- Phenylacetic acid [extracellular space] <=> Phenylacetic acid [periplasm]. Phenylacetic acid transport via outer membrane porin, encoded by WP_012699243.1 or ACZ5DL_RS00395 [WP_012703389_1].

Subsystem: Aromatic Acid Breakdown